# Cardiolipin Biosynthesis CL(18:1(9Z)/22:6(4Z,7Z,10Z,13Z,16Z,19Z)/22:5(4Z,7Z,10Z,13Z,16Z)/18:2(9Z,12Z)) (SMP0655488)

Organism: Rattus norvegicus
Category: Metabolite Pathway / Metabolic

## Description
Cardiolipin (CL) is an important component of the inner mitochondrial membrane where it constitutes about 20% of the total lipid composition. It is essential for the optimal function of numerous enzymes that are involved in mitochondrial energy metabolism (Wikipedia). Cardiolipin biosynthesis occurs mainly in the mitochondria, but there also exists an alternative synthesis route for CDP-diacylglycerol that takes place in the endoplasmic reticulum. This second route may supplement this pathway. All membrane-localized enzymes are coloured dark green in the image. First, dihydroxyacetone phosphate (or glycerone phosphate) from glycolysis is used by the cytosolic enzyme glycerol-3-phosphate dehydrogenase [NAD(+)] to synthesize sn-glycerol 3-phosphate. Second, the mitochondrial outer membrane enzyme glycerol-3-phosphate acyltransferase esterifies an acyl-group to the sn-1 position of sn-glycerol 3-phosphate to form 1-acyl-sn-glycerol 3-phosphate (lysophosphatidic acid or LPA). Third, the enzyme 1-acyl-sn-glycerol-3-phosphate acyltransferase converts LPA into phosphatidic acid (PA or 1,2-diacyl-sn-glycerol 3-phosphate) by esterifying an acyl-group to the sn-2 position of the glycerol backbone. PA is then transferred to the inner mitochondrial membrane to continue cardiolipin synthesis. Fourth, magnesium-dependent phosphatidate cytidylyltransferase catalyzes the conversion of PA into CDP-diacylglycerol. Fifth, CDP-diacylglycerol--glycerol-3-phosphate 3-phosphatidyltransferase synthesizes phosphatidylglycerophosphate (PGP). Sixth, phosphatidylglycerophosphatase and protein-tyrosine phosphatase dephosphorylates PGP to form phosphatidylglycerol (PG). Last, cardiolipin synthase catalyzes the synthesis of cardiolipin by transferring a phosphatidyl group from a second CDP-diacylglycerol to PG. It requires a divalent metal cation cofactor.

## References
PMID 15057822, PMID 22673903, PMID 15489334, PMID 15632090